Metabolic pathways - Oleiphilus messinensis (part 5 of 9)
KEGG pathway ome01100
Organism: Oleiphilus messinensis (Prokaryotes > Bacteria > other Gammaproteobacteria > Oleiphilus)
Derived from the reference map by orthology, which does not show that the pathway is active here.

## Cobalamin biosynthesis, aerobic, uroporphyrinogen III => precorrin 2 => cobyrinate a,c-diamide (module M00925, partly present)
(5) Precorrin 4 <=> Precorrin 5. S-Adenosyl-L-methionine + Precorrin 4 <=> S-Adenosyl-L-homocysteine + Precorrin 5 (R05181, EC 2.1.1.133). Catalysed by precorrin-4/cobalt-precorrin-4 C11-methyltransferase: OLMES_2760.
(6) Precorrin 5 <=> Precorrin 6X. Reaction R05219. No gene is listed for this step.
(7) Precorrin 6X <=> Precorrin 6Y. Precorrin 6Y + NADP+ <=> Precorrin 6X + NADPH + H+ (R05150, EC 1.3.1.54). Catalysed by precorrin-6A/cobalt-precorrin-6A reductase: OLMES_2753.
(8) Precorrin 6Y <=> Precorrin 8X. 2 S-Adenosyl-L-methionine + Precorrin 6Y <=> 2 S-Adenosyl-L-homocysteine + Precorrin 8X + CO2 (R05149, EC 2.1.1.132). Catalysed by precorrin-6B C5,15-methyltransferase / cobalt-precorrin-6B C5,C15-methyltransferase: OLMES_2756.
(9) Precorrin 8X <=> Hydrogenobyrinate (R05177, EC 5.4.99.61). Catalysed by precorrin-8X/cobalt-precorrin-8 methylmutase: OLMES_2755.
(10) Hydrogenobyrinate <=> Hydrogenobyrinate a,c diamide. Hydrogenobyrinate + 2 L-Glutamine + 2 ATP + 2 H2O <=> Hydrogenobyrinate a,c diamide + 2 Orthophosphate + 2 L-Glutamate + 2 ADP (R05224, EC 6.3.5.9). Catalysed by cobyrinic acid a,c-diamide synthase: OLMES_2750, OLMES_2751.
(11) Hydrogenobyrinate a,c diamide <=> Cob(II)yrinate a,c diamide. Hydrogenobyrinate a,c diamide + Cobalt ion + ATP + H2O <=> Cob(II)yrinate a,c diamide + Orthophosphate + ADP + H+ (R05227, EC 6.6.1.2). Catalysed by cobaltochelatase CobN: OLMES_2765; cobaltochelatase CobS: OLMES_1169; cobaltochelatase CobT: OLMES_1168.

## Methionine salvage pathway (module M00034, partly present)
(1) L-Methionine <=> S-Adenosyl-L-methionine. Orthophosphate + Diphosphate + S-Adenosyl-L-methionine <=> ATP + L-Methionine + H2O (R00177, EC 2.5.1.6). Catalysed by S-adenosylmethionine synthetase: OLMES_1714.
(2) S-Adenosyl-L-methionine <=> S-Adenosylmethioninamine. S-Adenosyl-L-methionine + H+ <=> S-Adenosylmethioninamine + CO2 (R00178, EC 4.1.1.50). Catalysed by S-adenosylmethionine decarboxylase: OLMES_4557.
(3) S-Adenosylmethioninamine <=> 5'-Methylthioadenosine. S-Adenosylmethioninamine + Putrescine <=> 5'-Methylthioadenosine + Spermidine (R01920, EC 2.5.1.16). Catalysed by spermidine synthase: OLMES_0898.
(4) 5'-Methylthioadenosine <=> 5-Methylthio-D-ribose. Reaction R01401. No gene is listed for this step.
(5) 5-Methylthio-D-ribose <=> S-Methyl-5-thio-D-ribose 1-phosphate. Reaction R04143. No gene is listed for this step.
  Alternative to steps 4-5: 5'-Methylthioadenosine <=> S-Methyl-5-thio-D-ribose 1-phosphate. 5'-Methylthioadenosine + Orthophosphate <=> Adenine + S-Methyl-5-thio-D-ribose 1-phosphate (R01402, EC 2.4.2.28). Catalysed by purine-nucleoside/S-methyl-5'-thioadenosine phosphorylase / adenosine deaminase: OLMES_0839.
(6) S-Methyl-5-thio-D-ribose 1-phosphate <=> S-Methyl-5-thio-D-ribulose 1-phosphate (R04420, EC 5.3.1.23). Catalysed by methylthioribose-1-phosphate isomerase: OLMES_3165.
(7) S-Methyl-5-thio-D-ribulose 1-phosphate <=> 2,3-Diketo-5-methylthiopentyl-1-phosphate. S-Methyl-5-thio-D-ribulose 1-phosphate <=> 2,3-Diketo-5-methylthiopentyl-1-phosphate + H2O (R07392, EC 4.2.1.109). Catalysed by methylthioribulose-1-phosphate dehydratase: OLMES_3661.
(8) 2,3-Diketo-5-methylthiopentyl-1-phosphate <=> 2-Hydroxy-3-keto-5-methylthiopentenyl-1-phosphate. Reaction R07393. No gene is listed for this step.
(9) 2-Hydroxy-3-keto-5-methylthiopentenyl-1-phosphate <=> 1,2-Dihydroxy-5-(methylthio)pent-1-en-3-one. Reaction R07394. No gene is listed for this step.
  Alternative to steps 8-9: 2,3-Diketo-5-methylthiopentyl-1-phosphate <=> 1,2-Dihydroxy-5-(methylthio)pent-1-en-3-one. 2,3-Diketo-5-methylthiopentyl-1-phosphate + H2O <=> 1,2-Dihydroxy-5-(methylthio)pent-1-en-3-one + Orthophosphate (R07395, EC 3.1.3.77). Catalysed by enolase-phosphatase E1: OLMES_3659.
(10) 1,2-Dihydroxy-5-(methylthio)pent-1-en-3-one <=> 4-Methylthio-2-oxobutanoic acid. 1,2-Dihydroxy-5-(methylthio)pent-1-en-3-one + Oxygen <=> 4-Methylthio-2-oxobutanoic acid + Formate (R07364, EC 1.13.11.54). Catalysed by 1,2-dihydroxy-3-keto-5-methylthiopentene dioxygenase: OLMES_3660.
(11) 4-Methylthio-2-oxobutanoic acid => L-Methionine. Reaction R07396 or R12507. No gene is listed for this step.

## Methionine biosynthesis, aspartate => homoserine => methionine (module M00017, partly present)
(1) L-Aspartate <=> 4-Phospho-L-aspartate. Reaction R00480 (OLMES_1458, OLMES_3579), as in step 1 of module M00016.
(2) 4-Phospho-L-aspartate <=> L-Aspartate 4-semialdehyde. Reaction R02291 (OLMES_3277), as in step 2 of module M00016.
(3) L-Aspartate 4-semialdehyde <=> L-Homoserine. Reaction R01773 (OLMES_1225), as in step 3 of module M00018. Alternatively: Reaction R01775 (OLMES_1225), as in step 3 of module M00018.
(4) L-Homoserine <=> O-Succinyl-L-homoserine. Succinyl-CoA + L-Homoserine <=> CoA + O-Succinyl-L-homoserine (R01777, EC 2.3.1.46). Catalysed by homoserine O-acetyltransferase/O-succinyltransferase: OLMES_0947.
(5) O-Succinyl-L-homoserine <=> L-Cystathionine. Reaction R03260. No gene is listed for this step.
(6) From the product of step 3: L-Homoserine <=> O-Phospho-L-homoserine. Reaction R01771 (OLMES_3317, OLMES_0965), as in step 4 of module M00018.
(7) O-Phospho-L-homoserine <=> L-Cystathionine. Reaction R13363. No gene is listed for this step.
(8) L-Cystathionine <=> L-Homocysteine. Reaction R01286. No gene is listed for this step.
(9) L-Homocysteine <=> L-Methionine. 5-Methyltetrahydrofolate + L-Homocysteine <=> Tetrahydrofolate + L-Methionine (R00946, EC 2.1.1.13). Catalysed by 5-methyltetrahydrofolate--homocysteine methyltransferase: OLMES_3021. Alternatively: 5-Methyltetrahydropteroyltri-L-glutamate + L-Homocysteine <=> Tetrahydropteroyltri-L-glutamate + L-Methionine (R04405, EC 2.1.1.14). Catalysed by 5-methyltetrahydropteroyltriglutamate--homocysteine methyltransferase: OLMES_5033.

## Ethylmalonyl pathway (module M00373, partly present)
(1) Acetyl-CoA <=> Acetoacetyl-CoA. Reaction R00238 (OLMES_1626, OLMES_1910, OLMES_2468, OLMES_3515, OLMES_4370, OLMES_2514, OLMES_5092), as in step 28 of module M00087.
(2) Acetoacetyl-CoA <=> (R)-3-Hydroxybutanoyl-CoA. (R)-3-Hydroxybutanoyl-CoA + NADP+ <=> Acetoacetyl-CoA + NADPH + H+ (R01977, EC 1.1.1.36). Catalysed by acetoacetyl-CoA reductase: OLMES_3487.
(3) (R)-3-Hydroxybutanoyl-CoA <=> Crotonoyl-CoA. (R)-3-Hydroxybutanoyl-CoA <=> Crotonoyl-CoA + H2O (R03027, EC 4.2.1.55). Catalysed by 3-hydroxybutyryl-CoA dehydratase: OLMES_3332.
(4) Crotonoyl-CoA <=> (2S)-Ethylmalonyl-CoA. (2S)-Ethylmalonyl-CoA + NADP+ <=> Crotonoyl-CoA + CO2 + NADPH + H+ (R09291, EC 1.3.1.85). Catalysed by crotonyl-CoA carboxylase/reductase: OLMES_2177.
(5) (2S)-Ethylmalonyl-CoA <=> (2R)-Ethylmalonyl-CoA (R09979, EC 5.1.99.1). Catalysed by methylmalonyl-CoA/ethylmalonyl-CoA epimerase: OLMES_2178.
(6) (2R)-Ethylmalonyl-CoA <=> (2S)-Methylsuccinyl-CoA (R09292, EC 5.4.99.63). Catalysed by ethylmalonyl-CoA mutase: OLMES_2175.
(7) (2S)-Methylsuccinyl-CoA <=> 2-Methylfumaryl-CoA. (2S)-Methylsuccinyl-CoA + Electron-transferring flavoprotein <=> 2-Methylfumaryl-CoA + Reduced electron-transferring flavoprotein (R09293, EC 1.3.8.12). Catalysed by (2S)-methylsuccinyl-CoA dehydrogenase: OLMES_2174.
(8) 2-Methylfumaryl-CoA <=> L-erythro-3-Methylmalyl-CoA. Reaction R05076. No gene is listed for this step.
(9) L-erythro-3-Methylmalyl-CoA <=> Propanoyl-CoA + Glyoxylate. Reaction R00934. No gene is listed for this step.
(10) Glyoxylate <=> L-Malyl-CoA. Reaction R00473. No gene is listed for this step.
(11) L-Malyl-CoA <=> (S)-Malate. Reaction R10612. No gene is listed for this step.
(12) From the product of step 9: Propanoyl-CoA <=> (S)-Methylmalonyl-CoA. Reaction R01859. No gene is listed for this step.
(13) (S)-Methylmalonyl-CoA <=> (R)-Methylmalonyl-CoA. (R)-Methylmalonyl-CoA <=> (S)-Methylmalonyl-CoA (R02765, EC 5.1.99.1). Catalysed by methylmalonyl-CoA/ethylmalonyl-CoA epimerase: OLMES_2178.
(14) (R)-Methylmalonyl-CoA <=> Succinyl-CoA. Reaction R00833. No gene is listed for this step.

## C5 isoprenoid biosynthesis, non-mevalonate pathway (module M00096, partly present)
(1) D-Glyceraldehyde 3-phosphate + Pyruvate <=> 1-Deoxy-D-xylulose 5-phosphate. Pyruvate + D-Glyceraldehyde 3-phosphate <=> 1-Deoxy-D-xylulose 5-phosphate + CO2 (R05636, EC 2.2.1.7). Catalysed by 1-deoxy-D-xylulose-5-phosphate synthase: OLMES_4681.
(2) 1-Deoxy-D-xylulose 5-phosphate <=> 2-C-Methyl-D-erythritol 4-phosphate. 2-C-Methyl-D-erythritol 4-phosphate + NADP+ <=> 1-Deoxy-D-xylulose 5-phosphate + NADPH + H+ (R05688, EC 1.1.1.267). Catalysed by 1-deoxy-D-xylulose-5-phosphate reductoisomerase: OLMES_1976.
(3) 2-C-Methyl-D-erythritol 4-phosphate <=> 4-(Cytidine 5'-diphospho)-2-C-methyl-D-erythritol. 2-C-Methyl-D-erythritol 4-phosphate + CTP <=> 4-(Cytidine 5'-diphospho)-2-C-methyl-D-erythritol + Diphosphate (R05633, EC 2.7.7.60). Catalysed by 2-C-methyl-D-erythritol 4-phosphate cytidylyltransferase: OLMES_3643.
(4) 4-(Cytidine 5'-diphospho)-2-C-methyl-D-erythritol <=> 2-Phospho-4-(cytidine 5'-diphospho)-2-C-methyl-D-erythritol. 4-(Cytidine 5'-diphospho)-2-C-methyl-D-erythritol + ATP <=> 2-Phospho-4-(cytidine 5'-diphospho)-2-C-methyl-D-erythritol + ADP (R05634, EC 2.7.1.148). Catalysed by 4-diphosphocytidyl-2-C-methyl-D-erythritol kinase: OLMES_1182.
(5) 2-Phospho-4-(cytidine 5'-diphospho)-2-C-methyl-D-erythritol <=> 2-C-Methyl-D-erythritol 2,4-cyclodiphosphate. 2-Phospho-4-(cytidine 5'-diphospho)-2-C-methyl-D-erythritol <=> 2-C-Methyl-D-erythritol 2,4-cyclodiphosphate + CMP (R05637, EC 4.6.1.12). Catalysed by 2-C-methyl-D-erythritol 2,4-cyclodiphosphate synthase: OLMES_3642.
(6) 2-C-Methyl-D-erythritol 2,4-cyclodiphosphate <=> 1-Hydroxy-2-methyl-2-butenyl 4-diphosphate. 2-C-Methyl-D-erythritol 2,4-cyclodiphosphate + 2 Reduced ferredoxin <=> 1-Hydroxy-2-methyl-2-butenyl 4-diphosphate + H2O + 2 Oxidized ferredoxin (R08689, EC 1.17.7.1). Catalysed by (E)-4-hydroxy-3-methylbut-2-enyl-diphosphate synthase: OLMES_2487. Alternatively: 1-Hydroxy-2-methyl-2-butenyl 4-diphosphate + H2O + Oxidized flavodoxin <=> 2-C-Methyl-D-erythritol 2,4-cyclodiphosphate + Reduced flavodoxin (R10859, EC 1.17.7.3). Catalysed by (E)-4-hydroxy-3-methylbut-2-enyl-diphosphate synthase: OLMES_2487.
(7) 1-Hydroxy-2-methyl-2-butenyl 4-diphosphate <=> Isopentenyl diphosphate. 1-Hydroxy-2-methyl-2-butenyl 4-diphosphate + 2 Reduced ferredoxin + 2 H+ <=> Isopentenyl diphosphate + 2 Oxidized ferredoxin + H2O (R05884, EC 1.17.7.4). Catalysed by 4-hydroxy-3-methylbut-2-en-1-yl diphosphate reductase: OLMES_0825.
(8) Isopentenyl diphosphate <=> Dimethylallyl diphosphate. Reaction R01123. No gene is listed for this step.

## Menaquinone biosynthesis, chorismate (+ polyprenyl-PP) => menaquinol (module M00116, partly present)
(1) Chorismate <=> Isochorismate (R01717, EC 5.4.4.2). Catalysed by menaquinone-specific isochorismate synthase: OLMES_2000.
(2) Isochorismate <=> 2-Succinyl-5-enolpyruvyl-6-hydroxy-3-cyclohexene-1-carboxylate. Isochorismate + 2-Oxoglutarate <=> 2-Succinyl-5-enolpyruvyl-6-hydroxy-3-cyclohexene-1-carboxylate + CO2 (R08165, EC 2.2.1.9). Catalysed by 2-succinyl-5-enolpyruvyl-6-hydroxy-3-cyclohexene-1-carboxylate synthase: OLMES_2001.
(3) 2-Succinyl-5-enolpyruvyl-6-hydroxy-3-cyclohexene-1-carboxylate <=> (1R,6R)-6-Hydroxy-2-succinylcyclohexa-2,4-diene-1-carboxylate. Reaction R08166. No gene is listed for this step.
(4) (1R,6R)-6-Hydroxy-2-succinylcyclohexa-2,4-diene-1-carboxylate <=> 2-Succinylbenzoate. 2-Succinylbenzoate + H2O <=> (1R,6R)-6-Hydroxy-2-succinylcyclohexa-2,4-diene-1-carboxylate (R04031, EC 4.2.1.113). Catalysed by o-succinylbenzoate synthase: OLMES_2008.
(5) 2-Succinylbenzoate <=> 2-Succinylbenzoyl-CoA. ATP + 2-Succinylbenzoate + CoA <=> AMP + Diphosphate + 2-Succinylbenzoyl-CoA (R04030, EC 6.2.1.26). Catalysed by o-succinylbenzoate---CoA ligase: OLMES_2013.
(6) 2-Succinylbenzoyl-CoA <=> 1,4-Dihydroxy-2-naphthoyl-CoA. 2-Succinylbenzoyl-CoA <=> 1,4-Dihydroxy-2-naphthoyl-CoA + H2O (R07263, EC 4.1.3.36). Catalysed by naphthoate synthase: OLMES_2007.
(7) 1,4-Dihydroxy-2-naphthoyl-CoA <=> 1,4-Dihydroxy-2-naphthoate. Reaction R07262. No gene is listed for this step.
(8) 1,4-Dihydroxy-2-naphthoate + all-trans-Polyprenyl diphosphate <=> Demethylmenaquinol. all-trans-Polyprenyl diphosphate + 1,4-Dihydroxy-2-naphthoate <=> Demethylmenaquinol + Diphosphate + CO2 (R10757, EC 2.5.1.74). Catalysed by 1,4-dihydroxy-2-naphthoate polyprenyltransferase: OLMES_1999.
(9) Demethylmenaquinol <=> Menaquinol. Demethylmenaquinol + S-Adenosyl-L-methionine <=> Menaquinol + S-Adenosyl-L-homocysteine (R09736, EC 2.1.1.163). Catalysed by demethylmenaquinone methyltransferase / 2-methoxy-6-polyprenyl-1,4-benzoquinol methylase: OLMES_1004.

## Thiamine biosynthesis, prokaryotes, AIR (+ DXP/glycine) => TMP/TPP (module M00895, partly present)
(1) Sulfur-carrier protein <=> Adenylyl-[sulfur-carrier protein]. Reaction R07459. No gene is listed for this step.
(2) Adenylyl-[sulfur-carrier protein] <=> Thiocarboxy-[sulfur-carrier protein]. [Enzyme]-S-sulfanylcysteine + Adenylyl-[sulfur-carrier protein] + Reduced acceptor <=> AMP + Thiocarboxy-[sulfur-carrier protein] + [Enzyme]-cysteine + Acceptor (R07461, EC 2.8.1.4). Catalysed by tRNA uracil 4-sulfurtransferase: OLMES_4809.
(3) New starting compound: Glycine <=> Iminoglycine. Glycine + Oxygen <=> Iminoglycine + Hydrogen peroxide (R07463, EC 1.4.3.19). Catalysed by glycine oxidase: OLMES_0834.
(4) 1-Deoxy-D-xylulose 5-phosphate + Iminoglycine + Thiocarboxy-[sulfur-carrier protein] <=> 2-[(2R,5Z)-2-Carboxy-4-methylthiazol-5(2H)-ylidene]ethyl phosphate. 1-Deoxy-D-xylulose 5-phosphate + Iminoglycine + Thiocarboxy-[sulfur-carrier protein] <=> 2-[(2R,5Z)-2-Carboxy-4-methylthiazol-5(2H)-ylidene]ethyl phosphate + Sulfur-carrier protein + 2 H2O (R10247, EC 2.8.1.10). Catalysed by thiazole synthase: OLMES_4518.
(5) 2-[(2R,5Z)-2-Carboxy-4-methylthiazol-5(2H)-ylidene]ethyl phosphate <=> 2-(2-Carboxy-4-methylthiazol-5-yl)ethyl phosphate. Reaction R09977. No gene is listed for this step.
(6) New starting compound: Aminoimidazole ribotide <=> 4-Amino-2-methyl-5-(phosphooxymethyl)pyrimidine. Aminoimidazole ribotide + S-Adenosyl-L-methionine <=> 4-Amino-2-methyl-5-(phosphooxymethyl)pyrimidine + 5'-Deoxyadenosine + L-Methionine + Formate + CO (R03472, EC 4.1.99.17). Catalysed by phosphomethylpyrimidine synthase: thiC (OLMES_0760).
(7) 4-Amino-2-methyl-5-(phosphooxymethyl)pyrimidine <=> 4-Amino-5-hydroxymethyl-2-methylpyrimidine diphosphate. ATP + 4-Amino-2-methyl-5-(phosphooxymethyl)pyrimidine <=> ADP + 4-Amino-5-hydroxymethyl-2-methylpyrimidine diphosphate (R04509, EC 2.7.4.7). Catalysed by hydroxymethylpyrimidine/phosphomethylpyrimidine kinase: OLMES_4740.
(8) 4-Amino-5-hydroxymethyl-2-methylpyrimidine diphosphate + 2-(2-Carboxy-4-methylthiazol-5-yl)ethyl phosphate <=> Thiamin monophosphate. 4-Amino-5-hydroxymethyl-2-methylpyrimidine diphosphate + 2-(2-Carboxy-4-methylthiazol-5-yl)ethyl phosphate <=> Thiamin monophosphate + Diphosphate + CO2 (R10712, EC 2.5.1.3). Catalysed by thiamine-phosphate pyrophosphorylase: thiE (OLMES_4741).
(9) Thiamin monophosphate <=> Thiamin diphosphate. ATP + Thiamin monophosphate <=> ADP + Thiamin diphosphate (R00617, EC 2.7.4.16). Catalysed by thiamine-monophosphate kinase: OLMES_0808.

## PreQ1 biosynthesis, GTP => 7-Aminomethyl-7-deazaguanine (module M00988, partly present)
(1) GTP <=> Formamidopyrimidine nucleoside triphosphate. Reaction R00428 (OLMES_0417), as in step 1 of module M00126.
(2) Formamidopyrimidine nucleoside triphosphate <=> 2,5-Diaminopyrimidine nucleoside triphosphate. Reaction R05046 (OLMES_0417), as in step 2 of module M00126.
(3) 2,5-Diaminopyrimidine nucleoside triphosphate <=> 2,5-Diamino-6-(5'-triphosphoryl-3',4'-trihydroxy-2'-oxopentyl)-amino-4-oxopyrimidine. Reaction R05048 (OLMES_0417), as in step 3 of module M00126.
(4) 2,5-Diamino-6-(5'-triphosphoryl-3',4'-trihydroxy-2'-oxopentyl)-amino-4-oxopyrimidine <=> 7,8-Dihydroneopterin 3'-triphosphate. Reaction R04639 (OLMES_0417), as in step 4 of module M00126.
(5) 7,8-Dihydroneopterin 3'-triphosphate <=> 6-Carboxy-5,6,7,8-tetrahydropterin. Reaction R09959. No gene is listed for this step.
(6) 6-Carboxy-5,6,7,8-tetrahydropterin <=> 7-Carboxy-7-carbaguanine. 6-Carboxy-5,6,7,8-tetrahydropterin <=> 7-Carboxy-7-carbaguanine + Ammonia (R10002, EC 4.3.99.3). Catalysed by 7-carboxy-7-deazaguanine synthase: OLMES_0071.
(7) 7-Carboxy-7-carbaguanine <=> 7-Cyano-7-carbaguanine. 2 ATP + Ammonia + 7-Carboxy-7-carbaguanine <=> 2 AMP + 2 Diphosphate + 7-Cyano-7-carbaguanine (R09978, EC 6.3.4.20). Catalysed by 7-cyano-7-deazaguanine synthase: OLMES_0070.
(8) 7-Cyano-7-carbaguanine <=> 7-Aminomethyl-7-carbaguanine. 7-Aminomethyl-7-carbaguanine + 2 NADP+ <=> 7-Cyano-7-carbaguanine + 2 NADPH + 2 H+ (R07605, EC 1.7.1.13). Catalysed by 7-cyano-7-deazaguanine reductase: OLMES_3066.

## Formaldehyde assimilation, serine pathway (module M00346, partly present)
(1) Glycine <=> L-Serine. 5,10-Methylenetetrahydrofolate + Glycine + H2O <=> Tetrahydrofolate + L-Serine (R00945, EC 2.1.2.1). Catalysed by glycine hydroxymethyltransferase: OLMES_0801, OLMES_5032.
(2) L-Serine <=> Hydroxypyruvate. L-Serine + Glyoxylate <=> Hydroxypyruvate + Glycine (R00588, EC 2.6.1.45). Catalysed by alanine-glyoxylate transaminase / serine-glyoxylate transaminase / serine-pyruvate transaminase: OLMES_4753.
(3) Hydroxypyruvate <=> D-Glycerate. D-Glycerate + NAD+ <=> Hydroxypyruvate + NADH + H+ (R01388, EC 1.1.1.29). Catalysed by glycerate dehydrogenase: OLMES_1697.
(4) D-Glycerate <=> 2-Phospho-D-glycerate. Reaction R08572. No gene is listed for this step.
(5) 2-Phospho-D-glycerate <=> Phosphoenolpyruvate. Reaction R00658 (OLMES_3645), as in step 2 of module M00003.
(6) Phosphoenolpyruvate <=> Oxaloacetate. Reaction R00345 (OLMES_1256), as in step 3 of module M00173.
(7) Oxaloacetate <=> (S)-Malate. Reaction R00342 (OLMES_0200), as in step 10 of module M00009.
(8) (S)-Malate <=> L-Malyl-CoA. Reaction R01256. No gene is listed for this step.
(9) L-Malyl-CoA <=> Glyoxylate. Reaction R00473. No gene is listed for this step.
(10) Glyoxylate <=> Glycine. Reaction R00588 (OLMES_4753), as in step 2 of module M00346.

## De novo pyrimidine biosynthesis, glutamine (+ PRPP) => UMP (module M00051, partly present)
(1) L-Glutamine <=> Carbamoyl phosphate. 2 ATP + L-Glutamine + HCO3- + H2O <=> 2 ADP + Orthophosphate + L-Glutamate + Carbamoyl phosphate (R00575, EC 6.3.5.5). Catalysed by carbamoyl-phosphate synthase large subunit: OLMES_1488, OLMES_5582; carbamoyl-phosphate synthase small subunit: OLMES_1487.
(2) Carbamoyl phosphate <=> N-Carbamoyl-L-aspartate. Carbamoyl phosphate + L-Aspartate <=> Orthophosphate + N-Carbamoyl-L-aspartate (R01397, EC 2.1.3.2). Catalysed by aspartate carbamoyltransferase catalytic subunit: OLMES_0323.
(3) N-Carbamoyl-L-aspartate <=> (S)-Dihydroorotate. (S)-Dihydroorotate + H2O <=> N-Carbamoyl-L-aspartate (R01993, EC 3.5.2.3). Catalysed by dihydroorotase: OLMES_0324, OLMES_3483.
(4) (S)-Dihydroorotate <=> Orotate. (S)-Dihydroorotate + Quinone <=> Orotate + Hydroquinone (R01868, EC 1.3.5.2). Catalysed by dihydroorotate dehydrogenase: OLMES_3462.
(5) Orotate + 5-Phospho-alpha-D-ribose 1-diphosphate <=> Orotidine 5'-phosphate. Orotidine 5'-phosphate + Diphosphate <=> Orotate + 5-Phospho-alpha-D-ribose 1-diphosphate (R01870, EC 2.4.2.10). Catalysed by orotate phosphoribosyltransferase: OLMES_1353.
(6) Orotidine 5'-phosphate <=> UMP. Orotidine 5'-phosphate <=> UMP + CO2 (R00965, EC 4.1.1.23). Catalysed by orotidine-5'-phosphate decarboxylase: OLMES_3467.

## Petrobactin biosynthesis, spermidine => petrobactin (module M01060, partly present)
(1) 3-Dehydroshikimate <=> 3,4-Dihydroxybenzoate. 3-Dehydroshikimate <=> 3,4-Dihydroxybenzoate + H2O (R01627, EC 4.2.1.118). Catalysed by 3-dehydroshikimate dehydratase: OLMES_0539.
(2) 3,4-Dihydroxybenzoate <=> (3,4-Dihydroxybenzoyl)adenylate. ATP + 3,4-Dihydroxybenzoate <=> Diphosphate + (3,4-Dihydroxybenzoyl)adenylate (R12576, EC 6.2.1.62). Catalysed by 3,4-dihydroxybenzoate---[aryl-carrier protein] ligase: OLMES_0537.
(3) (3,4-Dihydroxybenzoyl)adenylate <=> 3,4-Dihydroxybenzoyl-[aryl-carrier protein]. (3,4-Dihydroxybenzoyl)adenylate + Aryl-carrier protein <=> AMP + 3,4-Dihydroxybenzoyl-[aryl-carrier protein] (R12577, EC 6.2.1.62). Catalysed by 3,4-dihydroxybenzoate---[aryl-carrier protein] ligase: OLMES_0537.
(4) New starting compound: Spermidine + Citrate <=> N-Citryl-spermidine. Spermidine + Citrate + ATP <=> N-Citryl-spermidine + AMP + Diphosphate (R12596, EC 6.3.2.-). Catalysed by spermidine-citrate ligase: OLMES_0535.
(5) N-Citryl-spermidine <=> N8,N'8-Citryl-bis(spermidine). N-Citryl-spermidine + Spermidine + ATP <=> N8,N'8-Citryl-bis(spermidine) + AMP + Diphosphate (R12598, EC 6.3.2.-). Catalysed by 3,4-dihydroxybenzoyl-citryl-spermidine/N-citryl-spermidine--spermidine ligase: OLMES_0536.
(6) N8,N'8-Citryl-bis(spermidine) <=> N1-(3,4-Dihydroxybenzoyl)-N8,N'8-citryl-bis(spermidine). N8,N'8-Citryl-bis(spermidine) + 3,4-Dihydroxybenzoyl-[aryl-carrier protein] <=> N1-(3,4-Dihydroxybenzoyl)-N8,N'8-citryl-bis(spermidine) + Aryl-carrier protein (R12600). Catalysed by petrobactin synthase: OLMES_0538.
(7) From the product of step 4: N-Citryl-spermidine + 3,4-Dihydroxybenzoyl-[aryl-carrier protein] <=> N1-(3,4-Dihydroxybenzoyl)-N8-citryl spermidine. N-Citryl-spermidine + 3,4-Dihydroxybenzoyl-[aryl-carrier protein] <=> N1-(3,4-Dihydroxybenzoyl)-N8-citryl spermidine + Aryl-carrier protein (R12597). Catalysed by petrobactin synthase: OLMES_0538.
(8) N1-(3,4-Dihydroxybenzoyl)-N8-citryl spermidine <=> N1-(3,4-Dihydroxybenzoyl)-N8,N'8-citryl-bis(spermidine). N1-(3,4-Dihydroxybenzoyl)-N8-citryl spermidine + Spermidine + ATP <=> N1-(3,4-Dihydroxybenzoyl)-N8,N'8-citryl-bis(spermidine) + AMP + Diphosphate (R12599, EC 6.3.2.-). Catalysed by 3,4-dihydroxybenzoyl-citryl-spermidine/N-citryl-spermidine--spermidine ligase: OLMES_0536.
(9) N1-(3,4-Dihydroxybenzoyl)-N8,N'8-citryl-bis(spermidine) <=> Petrobactin. N1-(3,4-Dihydroxybenzoyl)-N8,N'8-citryl-bis(spermidine) + 3,4-Dihydroxybenzoyl-[aryl-carrier protein] <=> Petrobactin + Aryl-carrier protein (R12601). Catalysed by petrobactin synthase: OLMES_0538.

## Pantothenate biosynthesis, valine/L-aspartate => pantothenate (module M00119, partly present)
(1) L-Valine <=> 3-Methyl-2-oxobutanoic acid. Reaction R01214 (OLMES_0747, OLMES_1049), as in step 5 of module M00019.
(2) 3-Methyl-2-oxobutanoic acid <=> 2-Dehydropantoate. 5,10-Methylenetetrahydrofolate + 3-Methyl-2-oxobutanoic acid + H2O <=> Tetrahydrofolate + 2-Dehydropantoate (R01226, EC 2.1.2.11). Catalysed by 3-methyl-2-oxobutanoate hydroxymethyltransferase: OLMES_4603.
(3) 2-Dehydropantoate <=> (R)-Pantoate. (R)-Pantoate + NADP+ <=> 2-Dehydropantoate + NADPH + H+ (R02472, EC 1.1.1.169). Catalysed by 2-dehydropantoate 2-reductase: OLMES_0607, OLMES_3594.
(4) New starting compound: L-Aspartate <=> beta-Alanine. L-Aspartate <=> beta-Alanine + CO2 (R00489, EC 4.1.1.15). Catalysed by glutamate decarboxylase: OLMES_4752.
(5) (R)-Pantoate + beta-Alanine <=> Pantothenate. ATP + (R)-Pantoate + beta-Alanine <=> AMP + Diphosphate + Pantothenate (R02473, EC 6.3.2.1). Catalysed by pantoate--beta-alanine ligase: OLMES_4604.

## Purine degradation, xanthine => urea (module M00546, partly present)
(1) Xanthine <=> Urate. Reaction R02103 (OLMES_3708, OLMES_3709), as in step 7 of module M00958.
(2) Urate <=> 5-Hydroxyisourate. Reaction R02106 or R09514. No gene is listed for this step.
(3) 5-Hydroxyisourate <=> 5-Hydroxy-2-oxo-4-ureido-2,5-dihydro-1H-imidazole-5-carboxylate. 5-Hydroxyisourate + H2O <=> 5-Hydroxy-2-oxo-4-ureido-2,5-dihydro-1H-imidazole-5-carboxylate (R06601, EC 3.5.2.17). Catalysed by 5-hydroxyisourate hydrolase: OLMES_3713.
(4) 5-Hydroxy-2-oxo-4-ureido-2,5-dihydro-1H-imidazole-5-carboxylate <=> (S)-Allantoin. 5-Hydroxy-2-oxo-4-ureido-2,5-dihydro-1H-imidazole-5-carboxylate <=> (S)-Allantoin + CO2 (R06604, EC 4.1.1.97). Catalysed by 2-oxo-4-hydroxy-4-carboxy-5-ureidoimidazoline decarboxylase: OLMES_3712.
(5) (S)-Allantoin <=> Allantoate. (S)-Allantoin + H2O <=> Allantoate (R02425, EC 3.5.2.5). Catalysed by allantoinase: OLMES_5301.
(6) Allantoate <=> Urea. Allantoate + H2O <=> (S)-Ureidoglycolate + Urea (R02422, EC 3.5.3.4). Catalysed by allantoicase: OLMES_3711.

## ADP-LDmanHep biosynthesis, sedoheptulose-7P => ADP-LDmanHep (module M00064, partly present)
(1) Sedoheptulose 7-phosphate <=> D-glycero-beta-D-manno-Heptose 7-phosphate (R05645, EC 5.3.1.28). Catalysed by D-sedoheptulose 7-phosphate isomerase: OLMES_0750, OLMES_4711.
(2) D-glycero-beta-D-manno-Heptose 7-phosphate <=> D-glycero-beta-D-manno-Heptose 1,7-bisphosphate. ATP + D-glycero-beta-D-manno-Heptose 7-phosphate <=> ADP + D-glycero-beta-D-manno-Heptose 1,7-bisphosphate (R05646, EC 2.7.1.167). Catalysed by D-beta-D-heptose 7-phosphate kinase / D-beta-D-heptose 1-phosphate adenosyltransferase: OLMES_0749.
(3) D-glycero-beta-D-manno-Heptose 1,7-bisphosphate <=> D-glycero-beta-D-manno-Heptose 1-phosphate. D-glycero-beta-D-manno-Heptose 1,7-bisphosphate + H2O <=> D-glycero-beta-D-manno-Heptose 1-phosphate + Orthophosphate (R05647, EC 3.1.3.82). Catalysed by D-glycero-D-manno-heptose 1,7-bisphosphate phosphatase: OLMES_0027.
(4) D-glycero-beta-D-manno-Heptose 1-phosphate <=> ADP-D-glycero-beta-D-manno-heptose. ATP + D-glycero-beta-D-manno-Heptose 1-phosphate <=> Diphosphate + ADP-D-glycero-beta-D-manno-heptose (R05644, EC 2.7.7.70). Catalysed by D-beta-D-heptose 7-phosphate kinase / D-beta-D-heptose 1-phosphate adenosyltransferase: OLMES_0749.
(5) ADP-D-glycero-beta-D-manno-heptose <=> ADP-L-glycero-beta-D-manno-heptose. Reaction R05176. No gene is listed for this step.

## Tyrosine degradation, tyrosine => homogentisate (module M00044, partly present)
(1) L-Tyrosine <=> 3-(4-Hydroxyphenyl)pyruvate. L-Tyrosine + 2-Oxoglutarate <=> 3-(4-Hydroxyphenyl)pyruvate + L-Glutamate (R00734, EC 2.6.1.1, 2.6.1.9). Catalysed by aspartate aminotransferase: OLMES_3465, OLMES_4515; histidinol-phosphate aminotransferase: OLMES_3404, OLMES_3473.
(2) 3-(4-Hydroxyphenyl)pyruvate <=> Homogentisate. 3-(4-Hydroxyphenyl)pyruvate + Oxygen <=> Homogentisate + CO2 (R02521, EC 1.13.11.27). Catalysed by 4-hydroxyphenylpyruvate dioxygenase: OLMES_5203.
(3) Homogentisate <=> 4-Maleylacetoacetate. Homogentisate + Oxygen <=> 4-Maleylacetoacetate (R02519, EC 1.13.11.5). Catalysed by homogentisate 1,2-dioxygenase: OLMES_5202.
(4) 4-Maleylacetoacetate <=> 4-Fumarylacetoacetate. Reaction R03181. No gene is listed for this step.
(5) 4-Fumarylacetoacetate <=> Acetoacetate + Fumarate. Acetoacetate + Fumarate <=> 4-Fumarylacetoacetate + H2O (R01364, EC 3.7.1.2). Catalysed by fumarylacetoacetate (FAA) hydrolase: OLMES_5201.

## Assimilatory sulfate reduction, sulfate => H2S (module M00176, partly present)
(1) Sulfate <=> Adenylyl sulfate. ATP + Sulfate <=> Diphosphate + Adenylyl sulfate (R00529, EC 2.7.7.4). Catalysed by sulfate adenylyltransferase subunit 1: OLMES_1871; sulfate adenylyltransferase subunit 2: OLMES_1872.
(2) Adenylyl sulfate <=> 3'-Phosphoadenylyl sulfate. ATP + Adenylyl sulfate <=> ADP + 3'-Phosphoadenylyl sulfate (R00509, EC 2.7.1.25). Catalysed by adenylylsulfate kinase: OLMES_3140.
(3) 3'-Phosphoadenylyl sulfate <=> Sulfite. Thioredoxin + 3'-Phosphoadenylyl sulfate <=> Thioredoxin disulfide + Sulfite + Adenosine 3',5'-bisphosphate (R02021, EC 1.8.4.8). Catalysed by phosphoadenosine phosphosulfate reductase: OLMES_3318.
(4) Sulfite <=> Hydrogen sulfide. Hydrogen sulfide + 3 NADP+ + 3 H2O <=> Sulfite + 3 NADPH + 3 H+ (R00858, EC 1.8.1.2). Catalysed by sulfite reductase (NADPH) hemoprotein beta-component: OLMES_1417, OLMES_3022.

## Assimilatory nitrate reduction, nitrate => ammonia (module M00531, partly present)
(1) Nitrate <=> Nitrite. Nitrite + H2O + 2 Oxidized ferredoxin <=> Nitrate + 2 Reduced ferredoxin (R00791, EC 1.7.7.2). Catalysed by ferredoxin-nitrate reductase: OLMES_1107. Alternatively: Reaction R00798 (OLMES_4122, OLMES_0087, OLMES_0088), as in step 1 of module M00530.
(2) Nitrite <=> Ammonia. Reaction R00787 (OLMES_2157, OLMES_2156, OLMES_4121), as in step 2 of module M00530. Alternatively: Ammonia + 3 NADP+ + 2 H2O <=> Nitrite + 3 NADPH + 3 H+ (R00789, EC 1.7.1.4). Catalysed by nitrite reductase [NAD(P)H] large subunit: OLMES_4121.

## CDP-Abe biosynthesis, Glc-1P => CDP-Abe (module M01030, partly present)
(1) D-Glucose 1-phosphate <=> CDP-glucose. CTP + D-Glucose 1-phosphate <=> Diphosphate + CDP-glucose (R00956, EC 2.7.7.33). Catalysed by glucose-1-phosphate cytidylyltransferase: OLMES_1934.
(2) CDP-glucose <=> CDP-4-dehydro-6-deoxy-D-glucose. CDP-glucose <=> CDP-4-dehydro-6-deoxy-D-glucose + H2O (R02426, EC 4.2.1.45). Catalysed by CDP-glucose 4,6-dehydratase: OLMES_1935.
(3) CDP-4-dehydro-6-deoxy-D-glucose <=> CDP-4-dehydro-3,6-dideoxy-D-glucose. CDP-4-dehydro-3,6-dideoxy-D-glucose + NAD+ + H2O <=> CDP-4-dehydro-6-deoxy-D-glucose + NADH + H+ (R03391, EC 1.17.1.1). Catalysed by CDP-4-dehydro-6-deoxyglucose reductase, E3: OLMES_0368. Alternatively: CDP-4-dehydro-3,6-dideoxy-D-glucose + NADP+ + H2O <=> CDP-4-dehydro-6-deoxy-D-glucose + NADPH + H+ (R03392, EC 1.17.1.1). Catalysed by CDP-4-dehydro-6-deoxyglucose reductase, E3: OLMES_0368.
